Arginine biosynthesis - Pseudomonas paraeruginosa
KEGG pathway ppaa00220
Organism: Pseudomonas paraeruginosa (Prokaryotes > Bacteria > other Gammaproteobacteria > Pseudomonas)
Genes are placed on KEGG's reference pathway by orthology. The organism may not use every step.
Only part of this genome's gene assignments is listed here.
Class: Metabolism > Amino acid metabolism

Ornithine biosynthesis, glutamate => ornithine (module M00028, complete in this genome):
1) L-Glutamate => N-Acetyl-L-glutamate. Acetyl-CoA + L-Glutamate <=> CoA + N-Acetyl-L-glutamate (R00259, EC 2.3.1.1). Catalysed by glutamate N-acetyltransferase / amino-acid N-acetyltransferase: argJ (B7D75_22660); amino-acid N-acetyltransferase: argA (B7D75_26985); N-acetylglutamate synthase: B7D75_23350.
2) N-Acetyl-L-glutamate => N-Acetyl-L-glutamate 5-phosphate. ATP + N-Acetyl-L-glutamate <=> ADP + N-Acetyl-L-glutamate 5-phosphate (R02649, EC 2.7.2.8). Catalysed by acetylglutamate kinase: argB (B7D75_27585).
3) N-Acetyl-L-glutamate 5-phosphate => N-Acetyl-L-glutamate 5-semialdehyde. Reaction R03443.
4) N-Acetyl-L-glutamate 5-semialdehyde => N-Acetylornithine. Reaction R02283.
5) N-Acetylornithine => L-Ornithine. N-Acetylornithine + H2O <=> Acetate + L-Ornithine (R00669, EC 3.5.1.16). Catalysed by acetylornithine deacetylase: B7D75_26995, argE (B7D75_27960). Alternatively: N-Acetylornithine + L-Glutamate <=> L-Ornithine + N-Acetyl-L-glutamate (R02282, EC 2.3.1.35). Catalysed by glutamate N-acetyltransferase / amino-acid N-acetyltransferase: argJ.

Ornithine-ammonia cycle (module M00978, partly present):
1) Ammonia => L-Glutamine. ATP + L-Glutamate + Ammonia <=> ADP + Orthophosphate + L-Glutamine (R00253, EC 6.3.1.2). Catalysed by glutamine synthetase: B7D75_01450, B7D75_14770, B7D75_17060, B7D75_28705.
2) L-Glutamine => Carbamoyl phosphate. 2 ATP + L-Glutamine + HCO3- + H2O <=> 2 ADP + Orthophosphate + L-Glutamate + Carbamoyl phosphate (R00575, EC 6.3.5.5). Catalysed by carbamoyl-phosphate synthase large subunit: carB (B7D75_24670); carbamoyl-phosphate synthase small subunit: B7D75_24680.
3) Carbamoyl phosphate => L-Citrulline. Carbamoyl phosphate + L-Ornithine <=> Orthophosphate + L-Citrulline (R01398, EC 2.1.3.3). Catalysed by ornithine carbamoyltransferase: argF (B7D75_07450).
4) L-Citrulline => N-(L-Arginino)succinate. Reaction R01954.
5) N-(L-Arginino)succinate => L-Arginine. N-(L-Arginino)succinate <=> Fumarate + L-Arginine (R01086, EC 4.3.2.1). Catalysed by argininosuccinate lyase: argH (B7D75_27285).
6) L-Arginine => CO2 + Ammonia. Reaction R13308.

Further reactions:
N-Acetyl-L-citrulline => L-Citrulline. N-Acetyl-L-citrulline + H2O <=> Acetate + L-Citrulline (R09107, EC 3.5.1.16). Catalysed by acetylornithine deacetylase: B7D75_26995, argE.
Ammonia <=> Carbamoyl phosphate. ATP + Ammonia + HCO3- <=> ADP + Carbamoyl phosphate + H2O (R00150, EC 2.7.2.2). Catalysed by carbamate kinase: arcC (B7D75_26820).
L-Arginine <=> L-Citrulline. L-Arginine + H2O <=> L-Citrulline + Ammonia (R00552, EC 3.5.3.6). Catalysed by arginine deiminase: arcA (B7D75_26810).
L-Glutamine => Ammonia. L-Glutamine + H2O <=> L-Glutamate + Ammonia (R00256, EC 6.3.5.5). Catalysed by carbamoyl-phosphate synthase large subunit: carB; carbamoyl-phosphate synthase small subunit: B7D75_24680.
Urea => Ammonia + HCO3-. Urea + 2 H2O <=> HCO3- + 2 Ammonia (R13420, EC 3.5.1.5). Catalysed by urease subunit alpha: ureC (B7D75_25330).
2-Oxoglutarate => L-Glutamate. L-Alanine + 2-Oxoglutarate <=> Pyruvate + L-Glutamate (R00258, EC 2.6.1.2). Catalysed by alanine-synthesizing transaminase: B7D75_10995.
2-Oxoglutarate => L-Glutamate. L-Aspartate + 2-Oxoglutarate <=> Oxaloacetate + L-Glutamate (R00355, EC 2.6.1.1). Catalysed by aspartate aminotransferase: B7D75_20940.

Modules complete in this genome:
Ornithine biosynthesis, glutamate => ornithine (M00028)
